Fatty Acid Metabolism in an organism or community that the file does not name
Subsystem of EromaleaeSJ2008 (maureencarey/paradigm), a genome-scale metabolic model of an organism or community that the file does not name. It holds 10 reactions and 3 genes.
The model file names no subsystems; reactions are grouped by the subsystem or pathway that their identifiers have in BiGG, VMH, KEGG or MetaCyc, so a group may be only a fragment of its pathway.

1. Coniferonic acid:CoA ligase (AMP-forming)
   ATP + Coniferonic acid (18:4(5Z,9Z,12Z,15Z)) + CoA → AMP + Coniferonyl-coa + H+ + Diphosphate  (cytoplasm)
   Genes: EROM_100770-t26_1-p1 or EROM_100790-t26_1-p1

2. Fatty acid  CoA ligase  tetradecenoate, EC 6.2.1.3
   ATP + CoA + Tetradecenoate (n-C14:1) → AMP + Diphosphate + Tetradecenoyl-CoA (n-C14:1CoA)  (cytoplasm)
   Genes: EROM_100770-t26_1-p1 or EROM_100790-t26_1-p1

3. Pinolenic acid:CoA ligase (AMP-forming)
   ATP + CoA + Pinolenic acid (18:3(5Z,9Z,12Z)) → AMP + Pinolenyl-coa + Diphosphate  (cytoplasm)
   Genes: EROM_100770-t26_1-p1 or EROM_100790-t26_1-p1

4. Acetyl CoA C acetyltransferase  octanoyl CoA   peroxisomal, EC 2.3.1.16, 2.3.1.9
   3-Oxodecanoyl-CoA + CoA → Acetyl-CoA + Octanoyl-CoA (n-C8:0CoA)  (cytoplasm)
   Genes: EROM_060890-t26_1-p1

5. Acetyl CoA acyltransferase  tetracosanoyl CoA   peroxisomal
   3 Oxohexacosyl CoA + CoA → Acetyl-CoA + Tetracosanoyl CoA n C240CoA  (cytoplasm)
   Genes: EROM_060890-t26_1-p1

6. Butanoyl-CoA:acetyl-CoA C-butanoyltransferase, EC 2.3.1.16, 2.3.1.9
   3-Oxohexanoyl-CoA + CoA → Acetyl-CoA + Butanoyl-CoA  (cytoplasm)
   Genes: EROM_060890-t26_1-p1

7. Hexanoyl-CoA:acetyl-CoA C-acyltransferase, EC 2.3.1.9
   3-Oxooctanoyl-CoA + CoA → Acetyl-CoA + Hexanoyl-CoA (n-C6:0CoA)  (cytoplasm)
   Genes: EROM_060890-t26_1-p1

8. Acetyl CoA C acyltransferase  decanoyl CoA   peroxisomal, EC 2.3.1.9
   3-Oxododecanoyl-CoA + CoA → Acetyl-CoA + Decanoyl-CoA (n-C10:0CoA)  (cytoplasm)
   Genes: EROM_060890-t26_1-p1

9. Acetyl CoA C acetyltransferase  dodecanoyl   peroxisomal, EC 2.3.1.16, 2.3.1.9
   3-Oxotetradecanoyl-CoA + CoA → Acetyl-CoA + Dodecanoyl-CoA (n-C12:0CoA)  (cytoplasm)
   Genes: EROM_060890-t26_1-p1

10. Acetyl CoA acyltransferase  tetradecanoyl CoA   peroxisomal, EC 2.3.1.16, 2.3.1.155, 2.3.1.9
   3-Oxohexadecanoyl-CoA + CoA → Acetyl-CoA + Tetradecanoyl-CoA (n-C14:0CoA)  (cytoplasm)
   Genes: EROM_060890-t26_1-p1

Genes: EROM_100770-t26_1-p1, EROM_100790-t26_1-p1, EROM_060890-t26_1-p1